Aromatic Acid Breakdown in an organism or community that the file does not name
Subsystem of E_coli_H10407 (behzadk/ParaGEM), a genome-scale metabolic model of an organism or community that the file does not name. It holds 3 reactions and 12 genes.
The model file names no subsystems; reactions are grouped by the subsystem or pathway that their identifiers have in BiGG, VMH, KEGG or MetaCyc, so a group may be only a fragment of its pathway.

1. HPA permease
   H+ [periplasm] + 3 Hydroxyphenylacetic acid [periplasm] -> H+ [cytosol] + 3 Hydroxyphenylacetic acid [cytosol]
   Genes: CBJ01743_1

2. HPA monooxygenase, EC 1.14.14.9
   H+ + NADH + O2 + 3 Hydroxyphenylacetic acid -> H2O + NAD+ + 3-4-Dihydroxyphenylacetate  (cytosol)
   Genes: CBJ01745_1 and CBJ01746_1

3. Phenylacetic acid transport via outer membrane porin
   Phenylacetic acid [extracellular space] <-> Phenylacetic acid [periplasm]
   Genes: CBI99764_1 or CBI99952_1 or CBJ00316_1 or CBJ00505_1 or CBJ00770_1 or CBJ00954_1 or CBJ01047_1 or CBJ01161_1 or CBJ01853_1

Genes: CBJ01743_1, CBJ01745_1, CBJ01746_1, CBI99764_1, CBI99952_1, CBJ00316_1, CBJ00505_1, CBJ00770_1, CBJ00954_1, CBJ01047_1, CBJ01161_1, CBJ01853_1